# Degradation of flavonoids - Clostridium felsineum DSM 7320
KEGG pathway crw00946
Organism: Clostridium felsineum DSM 7320 (Prokaryotes > Bacteria > Clostridia > Clostridium)
The steps and any description are KEGG's general ones. This genome's genes are matched to them by orthology.
Class: Metabolism > Biosynthesis of other secondary metabolites

## Flavone degradation, luteolin/apigenin => DHCA/phloretate (module M00967, partly present)
(1) Luteolin <=> Eriodictyol (R13069). Catalysed by flavone/flavonol reductase: CROST_031970, CROST_045740.
(2) Eriodictyol => 3-Hydroxyphloretin. Reaction R13072. No gene is listed for this step.
(3) 3-Hydroxyphloretin => 3,4-Dihydroxyphenylpropanoate + Phloroglucinol. 3-Hydroxyphloretin + H2O <=> 3,4-Dihydroxyphenylpropanoate + Phloroglucinol (R13082, EC 3.7.1.4). Catalysed by phloretin hydrolase: phy_1 (CROST_033500).
(4) New starting compound: Apigenin <=> Naringenin (R13066). Catalysed by flavone/flavonol reductase: CROST_031970, CROST_045740.
(5) Naringenin => Phloretin. Reaction R13073. No gene is listed for this step.
(6) Phloretin => Phloretate + Phloroglucinol. Phloretin + H2O <=> Phloretate + Phloroglucinol (R02901, EC 3.7.1.4). Catalysed by phloretin hydrolase: phy_1.

## Further reactions
- Daidzin => Daidzein. Daidzin + H2O <=> Daidzein + beta-D-Glucose (R13051, EC 3.2.1.21). Catalysed by beta-glucosidase: bglB (CROST_035850); beta-glucosidase: bglA_1 (CROST_033600), bglA_2 (CROST_033660).
- Genistin => Genistein. Genistin + H2O <=> Genistein + beta-D-Glucose (R13052, EC 3.2.1.21). Catalysed by beta-glucosidase: bglB; beta-glucosidase: bglA_1, bglA_2.
- Rutin => Isoquercitrin. Rutin + H2O <=> Isoquercitrin + beta-L-Rhamnose (R13063, EC 3.2.1.40). Catalysed by alpha-L-rhamnosidase: CROST_033580, CROST_033620.
- Isoquercitrin => Quercetin. Isoquercitrin + H2O <=> Quercetin + beta-D-Glucose (R13065, EC 3.2.1.21). Catalysed by beta-glucosidase: bglB; beta-glucosidase: bglA_1, bglA_2.
- Quercetin <=> Taxifolin (R13067). Catalysed by flavone/flavonol reductase: CROST_031970, CROST_045740.
- Naringin => Naringenin 7-O-beta-D-glucoside. Naringin + H2O <=> Naringenin 7-O-beta-D-glucoside + beta-L-Rhamnose (R13064, EC 3.2.1.40). Catalysed by alpha-L-rhamnosidase: CROST_033580, CROST_033620.
- Naringenin 7-O-beta-D-glucoside => Naringenin. Naringenin 7-O-beta-D-glucoside + H2O <=> Naringenin + beta-D-Glucose (R13081, EC 3.2.1.21). Catalysed by beta-glucosidase: bglB; beta-glucosidase: bglA_1, bglA_2.
- Kaempferol <=> Dihydrokaempferol (R13068). Catalysed by flavone/flavonol reductase: CROST_031970, CROST_045740.
